Path2Models BMID000000141446: Glycerolipid metabolism
Organism: Yersinia pseudotuberculosis serotype O:1b (strain IP 31758)
11 reactions and 23 genes.
The model assigns no subsystems; reactions are grouped by the KEGG pathway of their KEGG reaction, so a group may be only a fragment of its pathway. Arrows are two-way because the pipeline did not curate directions.

- H(+) + 3-phospho-D-glycerate + ADP <=> D-glycerate + ATP in the intracellular. ATP:(R)-glycerate 3-phosphotransferase (EC 2.7.1.31), encoded by YpsIP31758_4052 or MetaCyc_GH71_4158_MONOMER.
- H2O + D-glyceraldehyde + NAD(+) <=> 2 H(+) + NADH(2-) + D-glycerate in the intracellular. D-Glyceraldehyde:NAD+ oxidoreductase (EC 1.2.1.3), encoded by YpsIP31758_1862 or MetaCyc_GH71_1907_MONOMER.
- H(+) + NADH(2-) + glycerone <=> NAD(+) + alditol in the intracellular. glycerol:NAD+ 2-oxidoreductase (EC 1.1.1.1, 1.1.1.14, 1.1.1.287, 1.1.1.6, 1.1.99.22), no gene assigned.
- H(+) + sn-glycerol 3-phosphate(2-) + ADP <=> ATP + alditol in the intracellular. ATP:glycerol 3-phosphotransferase (EC 2.7.1.30), encoded by YpsIP31758_0101 or YpsIP31758_3247 or MetaCyc_GH71_104_MONOMER.
- H2O + sn-glycerol 3-phosphate(2-) <=> alditol + phosphate in the intracellular. sn-glycerol-3-phosphate phosphohydrolase (EC 3.1.3.21), encoded by YpsIP31758_0101 or YpsIP31758_3247.
- H(+) + ADP + glycerone phosphate <=> ATP + glycerone in the intracellular. ATP:glycerone phosphotransferase (EC 2.7.1.29), encoded by YpsIP31758_3285 or YpsIP31758_3286 or MetaCyc_GH71_3373_MONOMER or MetaCyc_GH71_3374_MONOMER.
- 3-[alpha-D-galactosyl-(1->6)-beta-D-galactosyl]-1,2-diacyl-sn-glycerol + H2O <=> D-galactopyranose + 1,2-diacyl-3-beta-D-galactosyl-sn-glycerol in the intracellular. Digalactosyl-diacylglycerol galactohydrolase (EC 3.2.1.22), encoded by YpsIP31758_2395.
- a 1,2-diacylglycerol-3-phosphate + CoA <=> 1-acyl-sn-glycerol 3-phosphate + acyl-CoA in the intracellular. acyl-CoA:1-acyl-sn-glycerol-3-phosphate 2-O-acyltransferase (EC 2.3.1.51), encoded by YpsIP31758_0582 or MetaCyc_GH71_3081_MONOMER or MetaCyc_GH71_599_MONOMER.
- CoA + 1-acyl-sn-glycerol 3-phosphate <=> acyl-CoA + sn-glycerol 3-phosphate(2-) in the intracellular. acyl-CoA:sn-glycerol-3-phosphate 1-O-acyltransferase (EC 2.3.1.15), encoded by YpsIP31758_0557 or YpsIP31758_1575 or YpsIP31758_3772 or MetaCyc_GH71_574_MONOMER or MetaCyc_GH71_1615_MONOMER or MetaCyc_GH71_3870_MONOMER.
- H(+) + a 1,2-diacylglycerol-3-phosphate + ADP <=> ATP + 1,2-diacyl-sn-glycerol in the intracellular. ATP:1,2-diacylglycerol 3-phosphotransferase (EC 2.7.1.107), encoded by YpsIP31758_3771 or MetaCyc_GH71_3869_MONOMER.
- 1,2-diacyl-sn-glycerol + phosphate <=> a 1,2-diacylglycerol-3-phosphate + H2O in the intracellular. 1,2-diacyl-sn-glycerol 3-phosphate phosphohydrolase (EC 3.1.3.4, 3.1.3.81), encoded by YpsIP31758_3771.